Pathway: Acarbose and validamycin biosynthesis - Flavobacterium psychrophilum v4-33
KEGG pathway fpk00525
Organism: Flavobacterium psychrophilum v4-33 (Prokaryotes > Bacteria > Bacteroidota > Flavobacterium)
Derived from the reference map by orthology, which does not show that the pathway is active here.
Class: Metabolism > Biosynthesis of other secondary metabolites

Reactions:
- D-Glucose 1-phosphate => dTDP-glucose. dTTP + D-Glucose 1-phosphate <=> Diphosphate + dTDP-glucose (R02328, EC 2.7.7.24). Catalysed by glucose-1-phosphate thymidylyltransferase: IA06_06145, IA06_12110.
- dTDP-glucose => dTDP-4-oxo-6-deoxy-D-glucose. dTDP-glucose <=> dTDP-4-oxo-6-deoxy-D-glucose + H2O (R06513, EC 4.2.1.46). Catalysed by dTDP-glucose 4,6-dehydratase: IA06_06150, IA06_12255.
